A KEGG organism pathway
Organism: Leclercia sp. Colony189 (Prokaryotes > Bacteria > Enterobacteria > Leclercia)
Projected from a reference pathway through KEGG orthologs, so not all of it need apply to this organism.

Reactions:
* L-Aspartate => 4-Phospho-L-aspartate. ATP + L-Aspartate <=> ADP + 4-Phospho-L-aspartate (R00480, EC 2.7.2.4). Catalysed by aspartate kinase: lysC (GNG29_01120); bifunctional aspartokinase / homoserine dehydrogenase 1: thrA (GNG29_03550); bifunctional aspartokinase / homoserine dehydrogenase 2: metL (GNG29_22420).
* Sulfate => Adenylyl sulfate. ATP + Sulfate <=> Diphosphate + Adenylyl sulfate (R00529, EC 2.7.7.4). Catalysed by sulfate adenylyltransferase subunit 1: cysN (GNG29_18260); sulfate adenylyltransferase subunit 2: cysD (GNG29_18265).
* Pyruvate + L-Aspartate 4-semialdehyde => (2S,4S)-4-Hydroxy-2,3,4,5-tetrahydrodipicolinate. L-Aspartate 4-semialdehyde + Pyruvate <=> (2S,4S)-4-Hydroxy-2,3,4,5-tetrahydrodipicolinate + H2O (R10147, EC 4.3.3.7). Catalysed by 4-hydroxy-tetrahydrodipicolinate synthase: GNG29_10685, GNG29_11855, dapA (GNG29_16460).
* (2S,4S)-4-Hydroxy-2,3,4,5-tetrahydrodipicolinate => 2,3,4,5-Tetrahydrodipicolinate. 2,3,4,5-Tetrahydrodipicolinate + NAD+ + H2O <=> (2S,4S)-4-Hydroxy-2,3,4,5-tetrahydrodipicolinate + NADH + H+ (R04198, EC 1.17.1.8). Catalysed by 4-hydroxy-tetrahydrodipicolinate reductase: dapB (GNG29_03715).
* (2S,4S)-4-Hydroxy-2,3,4,5-tetrahydrodipicolinate => 2,3,4,5-Tetrahydrodipicolinate. 2,3,4,5-Tetrahydrodipicolinate + NADP+ + H2O <=> (2S,4S)-4-Hydroxy-2,3,4,5-tetrahydrodipicolinate + NADPH + H+ (R04199, EC 1.17.1.8). Catalysed by 4-hydroxy-tetrahydrodipicolinate reductase: dapB.

Other genes on the map:
* asd (GNG29_21370): aspartate-semialdehyde dehydrogenase [K00133; EC 1.2.1.11]

This pathway is Monobactam biosynthesis - Leclercia sp. Colony189.
KEGG pathway ler00261
Class: Metabolism > Biosynthesis of other secondary metabolites

Monobactams are beta-lactam antibiotics containing a monocyclic beta-lactam nucleus, which is structurally different from penicillin and cephalosporin core structures with another fused ring. This diagram shows biosynthesis of nocardicin A, a naturally occurring monobactam, via the pentapeptide formed by condensation of L-4-hydroxyphenylglycine (L-pHPG), L-arginine and L-serine. Other naturally occurring monobactams are also shown but the biosynthetic pathway is not yet fully characterized. Sulfazecin and other 3-aminomonobactamic acid derivatives are derived from serine or threonine, and tabtoxinine-beta-lactam is a phytotoxin. Aztreonam, a synthetic monobactam originally isolated as SQ 26,180 from Chromobacterium violaceum, is the first clinically used monobactam.
